iEZ481_Glc (JuBiotech/Supplement_to_Heinzel_et_al._MaxEnt_2024): Citric Acid Cycle
Organism: an organism or community that the file does not name
10 reactions and 9 genes.

- h2o + accoa + oaa => coa + cit in the cytoplasm. gltA, encoded by gltA.
- cit <=> h2o + acn in the cytoplasm. acnA, encoded by acn.
- h2o + acn <=> icit in the cytoplasm. acnB, encoded by acn.
- nadp + icit <=> h + nadph + co2 + akg in the cytoplasm. icd, encoded by icd.
- nad + coa + akg => h + nadh + co2 + succoa in the cytoplasm. odhA, encoded by odhA.
- 3 h + adp + pi + succoa => atp + coa + suc in the cytoplasm. sucD, encoded by sucD.
- 2 h [extracellular] + q8 [cytoplasm] + suc [cytoplasm] <=> 2 h [cytoplasm] + q8h2 [cytoplasm] + fum [cytoplasm]. sdhCAB, encoded by sdhCAB.
- h2o + fum <=> mal-L in the cytoplasm. fumC, encoded by fumC.
- mal-L + q8 => q8h2 + oaa in the cytoplasm. mqo, encoded by mqo.
- h + nadh + oaa => nad + mal-L in the cytoplasm. mdh, encoded by mdh.